allOutput (diCenzo-GC/S_meliloti_pSymA_swapping): Riboflavin metabolism
Organism: an organism or community that the file does not name
9 reactions and 7 genes.
The model file names no subsystems; reactions are grouped by the subsystem or pathway that their identifiers have in BiGG, VMH, KEGG or MetaCyc, so a group may be only a fragment of its pathway.

1. pyrimidine phosphatase (rxn05039_c0), EC 3.1.3.-, 3.1.3.104
   H2O + 5-Amino-6--5-phosphoribitylaminouracil -> H+ + Phosphate + 4--1-D-Ribitylamino-5-aminouracil  (cytosol)
   Genes: unknown gene

2. 6,7-Dimethyl-8-(1-D-ribityl)lumazine:6,7-dimethyl-8-(1-D-ribityl) (rxn03080_c0), EC 2.5.1.78
   4--1-D-Ribitylamino-5-aminouracil + 3-4-dihydroxy-2-butanone4-phosphate <-> 2 H2O + H+ + Phosphate + 6-7-Dimethyl-8--1-D-ribityllumazine  (cytosol)
   Genes: Annotated_BL225C.CDS.9177 or Annotated_BL225C.CDS.7981

3. 6,7-Dimethyl-8-(1-D-ribityl)lumazine:6,7-dimethyl-8-(1-D-ribityl) (rxn00048_c0), EC 2.5.1.9
   2 6-7-Dimethyl-8--1-D-ribityllumazine -> Riboflavin + 4--1-D-Ribitylamino-5-aminouracil  (cytosol)
   Genes: Annotated_BL225C.CDS.7977

4. ATP:riboflavin 5'-phosphotransferase (rxn00392_c0), EC 2.7.1.26
   Riboflavin + ATP <-> ADP + FMN  (cytosol)
   Genes: Annotated_BL225C.CDS.7553 and Annotated_BL225C.CDS.7553

5. ATP:FMN adenylyltransferase (rxn00122_c0), EC 2.7.7.2
   ATP + FMN -> FAD + PPi  (cytosol)
   Genes: Annotated_BL225C.CDS.7553 and Annotated_BL225C.CDS.7553

6. GTP 7,8-8,9-dihydrolase (pyrophosphate-forming) (rxn00300_c0), EC 3.5.4.25
   3 H2O + GTP -> PPi + H+ + Formate + 2,5-Diamino-6-(5'-phosphoribosylamino)-4-pyrimidineone  (cytosol)
   Genes: Annotated_BL225C.CDS.7659

7. 2,5-Diamino-6-hydroxy-4-(5-phosphoribosylamino)-pyrimidine (rxn02475_c0), EC 3.5.4.26
   H2O + H+ + 2,5-Diamino-6-(5'-phosphoribosylamino)-4-pyrimidineone -> NH3 + 5-Amino-6--5-phosphoribosylaminouracil  (cytosol)
   Genes: (Annotated_BL225C.CDS.7976 and Annotated_BL225C.CDS.7976) or Annotated_BL225C.CDS.9550

8. 5-amino-6-(5-phosphoribitylamino)uracil:NADP+ 1'-oxidoreductase (rxn02474_c0), EC 1.1.1.193
   NADP + 5-Amino-6--5-phosphoribitylaminouracil <-> NADPH + H+ + 5-Amino-6--5-phosphoribosylaminouracil  (cytosol)
   Genes: Annotated_BL225C.CDS.7976

9. 3,4-Dihydroxy-2-butanone 4-phosphate synthase (rxn05040_c0), EC 4.1.99.12
   D-Ribulose5-phosphate -> H+ + Formate + 3-4-dihydroxy-2-butanone4-phosphate  (cytosol)
   Genes: Annotated_BL225C.CDS.7659 and Annotated_BL225C.CDS.7659

Genes: Annotated_BL225C.CDS.7977, Annotated_BL225C.CDS.7553, Annotated_BL225C.CDS.7659, Annotated_BL225C.CDS.7976, Annotated_BL225C.CDS.9550, Annotated_BL225C.CDS.9177, Annotated_BL225C.CDS.7981